A KEGG organism pathway
Organism: Campylobacter concisus ATCC 33237 (Prokaryotes > Bacteria > Campylobacterota > Campylobacter)
Projected from a reference pathway through KEGG orthologs, so not all of it need apply to this organism.

Genes
CCON33237_0879: collagenase-like peptidase, U32 family [K08303; EC 3.4.-.-]

The pathway described above: Epithelial cell signaling in Helicobacter pylori infection - Campylobacter concisus ATCC 33237
KEGG pathway ccoc05120
Class: Human Diseases > Infectious disease: bacterial
